Secondary transporters in an organism or community that the file does not name
Subsystem of SRR9275250.asm1 (Gibbons-Lab/2021_microbiome_course_data), a genome-scale metabolic model of an organism or community that the file does not name. It holds 5 reactions and 4 genes.
The model file names no subsystems; reactions are grouped by the subsystem or pathway that their identifiers have in BiGG, VMH, KEGG or MetaCyc, so a group may be only a fragment of its pathway.

- Beta D-Galactose [extracellular space] + H+ [extracellular space] => Beta D-Galactose [cytosol] + H+ [cytosol]. GALt2_3, no gene assigned.
- H+ [extracellular space] + L-Malate [cytosol] => H+ [cytosol] + L-Malate [extracellular space]. MALt3r, encoded by k141_10_13.
- H+ [extracellular space] + D-Sorbitol [extracellular space] => H+ [cytosol] + D-Sorbitol [cytosol]. D sorbitol transport in via proton symport, encoded by k141_28_100. MetaNetX MNXR104291.
- Uracil [extracellular space] + Xanthine [extracellular space] => Uracil [cytosol] + Xanthine [cytosol]. XANt3, encoded by k141_28_237.
- L-Aspartate [extracellular space] + Sodium [extracellular space] => L-Aspartate [cytosol] + Sodium [cytosol]. Major Facilitator(MFS) TCDB:2.A.18.6.3, encoded by k141_7_42. MetaNetX MNXR96086.

Genes: k141_10_13, k141_28_100, k141_28_237, k141_7_42